One subsystem of AGORA2 Escherichia coli PA47, a genome-scale metabolic model of Escherichia coli PA47, version 2.01: 13 reactions and 22 genes.

1. Formate Dehydrogenase, EC 1.2.1.2
   Formate + Nicotinamide adenine dinucleotide => Carbon dioxide + Nicotinamide adenine dinucleotide - reduced  (cytosol)
   Genes: BC45_RS14895 or (BC45_RS02745 or BC45_RS14905 or BC45_RS14915) or BC45_RS14900 or BC45_RS14770 or (BC45_RS14910 or BC45_RS02740) or BC45_RS02755 or BC45_RS02750 or BC45_RS02735
   Rhea 15988; KEGG R00519; MetaNetX MNXR99475

2. Glycolaldehyde dehydrogenase, EC 1.2.1.21
   glycolaldehyde + Water + Nicotinamide adenine dinucleotide <=> glycolate + 2 proton + Nicotinamide adenine dinucleotide - reduced  (cytosol)
   Genes: BC45_RS15170
   MetaNetX MNXR2565

3. Glyoxylate synthase, reversible, EC 2.3.3.9
   Coenzyme A + proton + L-malate <=> Acetyl-CoA + glyoxylate + Water  (cytosol)
   Genes: 1005512.3.4732_44.peg
   MetaNetX MNXR3388

4. glyoxalate carboligase, EC 4.1.1.47
   2 glyoxylate + proton => 2-Hydroxy-3-oxopropanoate + Carbon dioxide  (cytosol)
   Genes: BC45_RS20480
   MetaNetX MNXR2736

5. hydroxypyruvate isomerase, EC 5.3.1.22
   3-hydroxypyruvate <=> 2-Hydroxy-3-oxopropanoate  (cytosol)
   Genes: BC45_RS20475
   MetaNetX MNXR3014

6. tartronate semialdehyde reductase irreversible
   2-Hydroxy-3-oxopropanoate + proton + Nicotinamide adenine dinucleotide - reduced => D-glycerate + Nicotinamide adenine dinucleotide  (cytosol)
   Genes: BC45_RS20470 or BC45_RS06535

7. tartronate semialdehyde reductase, NADP, EC 1.1.1.60
   2-Hydroxy-3-oxopropanoate + proton + Nicotinamide adenine dinucleotide phosphate - reduced <=> D-glycerate + Nicotinamide adenine dinucleotide phosphate  (cytosol)
   Genes: BC45_RS20470 or BC45_RS06535
   MetaNetX MNXR6034

8. lacaldehyde reductase (S-propane-1,2-diol forming), EC 1.1.1.77
   proton + (S)-lactaldehyde + Nicotinamide adenine dinucleotide - reduced <=> (S)-propane-1,2-diol + Nicotinamide adenine dinucleotide  (cytosol)
   Genes: BC45_RS07915
   Rhea 15936; KEGG R02258; MetaNetX MNXR95714

9. Phosphoglycolate Phosphatase, EC 3.1.3.18
   2-phosphonatoglycolate(3-) + Water => glycolate + hydrogenphosphate  (cytosol)
   Genes: BC45_RS05450
   MetaNetX MNXR4193

10. (R,R)-tartrate carboxy-lyase (D-glycerate-forming), irreversible
   proton + L-tartrate => Carbon dioxide + D-glycerate  (cytosol)
   Genes: BC45_RS13310 and BC45_RS13310

11. L(+)-tartrate dehydratase, EC 4.2.1.32
   L-tartrate => Water + Oxaloacetate  (cytosol)
   Genes: BC45_RS06825 or BC45_RS06830
   MetaNetX MNXR8544

12. tartrate dehydrogenase, EC 1.1.1.93
   Nicotinamide adenine dinucleotide + L-tartrate <=> proton + Nicotinamide adenine dinucleotide - reduced + Oxaloglycolate  (cytosol)
   Genes: BC45_RS13310 and BC45_RS13310
   MetaNetX MNXR93883

13. meso-Tartaric acid:NAD+ oxidoreductase, EC 1.1.1.93
   Nicotinamide adenine dinucleotide + meso-Tartrate <=> proton + Nicotinamide adenine dinucleotide - reduced + Oxaloglycolate  (cytosol)
   Genes: BC45_RS13310 and BC45_RS13310
   MetaNetX MNXR7120

Subsystem: Glyoxylate and dicarboxylate metabolism